A KEGG organism pathway
Organism: Weissella ceti WS105 (Prokaryotes > Bacteria > Bacilli > Weissella)
Projected from a reference pathway through KEGG orthologs, so not all of it need apply to this organism.

## Reactions
  N-Acetyl-L-2-amino-6-oxopimelate => N6-Acetyl-LL-2,6-diaminoheptanedioate. N6-Acetyl-LL-2,6-diaminoheptanedioate + 2-Oxoglutarate <=> N-Acetyl-L-2-amino-6-oxopimelate + L-Glutamate (R04467, EC 2.6.1.-). Catalysed by aminotransferase: WS105_0901, WS105_0903.
  N-Succinyl-LL-2,6-diaminoheptanedioate => LL-2,6-Diaminoheptanedioate. N-Succinyl-LL-2,6-diaminoheptanedioate + H2O <=> Succinate + LL-2,6-Diaminoheptanedioate (R02734, EC 3.5.1.18). Catalysed by succinyl-diaminopimelate desuccinylase: WS105_0518.
  meso-2,6-Diaminoheptanedioate => UDP-N-acetylmuramoyl-L-alanyl-gamma-D-glutamyl-meso-2,6-diaminopimelate. ATP + UDP-N-acetylmuramoyl-L-alanyl-D-glutamate + meso-2,6-Diaminoheptanedioate <=> ADP + Orthophosphate + UDP-N-acetylmuramoyl-L-alanyl-gamma-D-glutamyl-meso-2,6-diaminopimelate (R02788, EC 6.3.2.13). Catalysed by UDP-N-acetylmuramoyl-L-alanyl-D-glutamate--2,6-diaminopimelate ligase: WS105_0875.
  UDP-N-acetylmuramoyl-L-alanyl-gamma-D-glutamyl-meso-2,6-diaminopimelate => UDP-N-acetylmuramoyl-L-alanyl-D-glutamyl-6-carboxy-L-lysyl-D-alanyl-D-alanine. ATP + UDP-N-acetylmuramoyl-L-alanyl-gamma-D-glutamyl-meso-2,6-diaminopimelate + D-Alanyl-D-alanine <=> ADP + Orthophosphate + UDP-N-acetylmuramoyl-L-alanyl-D-glutamyl-6-carboxy-L-lysyl-D-alanyl-D-alanine (R04617, EC 6.3.2.10). Catalysed by UDP-N-acetylmuramoyl-tripeptide--D-alanyl-D-alanine ligase: WS105_0103.

This pathway is Lysine biosynthesis - Weissella ceti WS105.
KEGG pathway wci00300
Class: Metabolism > Amino acid metabolism
